CAG-269_sp904419495 (ParkinsonLab/Chicken_microbiome): streptomycin biosynthesis
Organism: an organism or community that the file does not name
5 reactions and 1 gene.

- Glucose-1-phosphate ⇌ D-glucose-6-phosphate in the cytosol. alpha-D-Glucose 1-phosphate 1,6-phosphomutase (EC 5.4.2.2, 2.7.5.1), encoded by k141_895_12046_13572. KEGG R08639; MetaNetX MNXR102548.
- Ribose 1-phosphate ⇌ ribose-5-phosphate in the cytosol. D-Ribose 1,5-phosphomutase (EC 5.4.2.2, 2.7.5.1), encoded by k141_895_12046_13572. MetaNetX MNXR106810.
- alpha-D-Hexose 1-phosphate ⇌ alpha-D-Hexose 6-phosphate in the cytosol. alpha-D-Hexose 1-phosphate 1,6-phosphomutase (EC 5.4.2.2, 2.7.5.1), encoded by k141_895_12046_13572. KEGG R03319; MetaNetX MNXR108091.
- Glucose-1-phosphate ⇌ beta-D-Glucose 6-phosphate in the cytosol. alpha-D-glucose 1,6-phosphomutase (EC 5.4.2.2, 2.7.5.1), encoded by k141_895_12046_13572.
- Ribose 1-phosphate ⇌ alpha-D-Ribose 5-phosphate in the cytosol. D-Ribose 1,5-phosphomutase (EC 5.4.2.2, 2.7.5.1), encoded by k141_895_12046_13572.